One subsystem of SRR9222049.asm1 (Gibbons-Lab/2021_microbiome_course_data), a genome-scale metabolic model of an organism or community that the file does not name: 28 reactions and 17 genes.
The model file names no subsystems; reactions are grouped by the subsystem or pathway that their identifiers have in BiGG, VMH, KEGG or MetaCyc, so a group may be only a fragment of its pathway.

1. Acireductone dioxygenase, EC 1.13.11.54
   1,2-Dihydroxy-5-(methylthio)pent-1-en-3-one + O2 -> 4-Methylthio-2-oxobutanoate + Formate + H+  (cytosol)

2. Methionine transaminase, EC 2.6.1.5, 2.6.1.57
   4-Methylthio-2-oxobutanoate + L-Glutamate <-> 2-Oxoglutarate + H+ + L-Methionine  (cytosol)
   Genes: k141_38_9

3. Methionine adenosyltransferase, EC 2.5.1.6
   ATP + H2O + L-Methionine -> S-Adenosyl-L-methionine + Phosphate + Diphosphate  (cytosol)
   Genes: k141_50_188 or (k141_50_169 and k141_50_188)

4. Cytosine 5 methyltransferase, EC 2.1.1.37
   S-Adenosyl-L-methionine + Cytosine <-> 5-Methylcytosine + S-Adenosyl-L-homocysteine + H+  (cytosol)
   Genes: k141_30_66

5. S-adenosylhomocysteine nucleosidase, EC 3.2.2.9
   S-Adenosyl-L-homocysteine + H2O -> Adenine + S-Ribosyl-L-homocysteine  (cytosol)
   Genes: k141_50_29

6. S-ribosylhomocysteine cleavage enzyme, EC 4.4.1.21
   S-Ribosyl-L-homocysteine -> 4,5-dihydroxy-2,3-pentanedione + L-Homocysteine  (cytosol)
   Genes: k141_22_20

7. 4,5-dihydroxy-2,3-pentanedione cyclization (spontaneous)
   4,5-dihydroxy-2,3-pentanedione -> (2R,4S)-2-methyl-2,4-dihydroxydihydrofuran-3-one  (cytosol)
   Genes: none (spontaneous)

8. (2R,4S)-2-methyl-2,3,3,4-tetrahydroxytetrahydrofuran synthesis (spontaneous)
   H2O + (2R,4S)-2-methyl-2,4-dihydroxydihydrofuran-3-one -> (2R,4S)-2-methyl-2,3,3,4-tetrahydroxytetrahydrofuran  (cytosol)
   Genes: none (spontaneous)

9. Adenosylhomocysteinase, EC 3.3.1.1
   S-Adenosyl-L-homocysteine + H2O <-> Adenosine + L-Homocysteine  (cytosol)
   Genes: k141_50_29

10. Cystathionine beta synthase, EC 4.2.1.22
   L-Homocysteine + L-Serine -> L-Cystathionine + H2O  (cytosol)
   Genes: k141_22_5

11. Cystathionine g lyase, EC 4.4.1.1
   L-Cystathionine + H2O -> 2-Oxobutanoate + L-Cysteine + Ammonium  (cytosol)
   Genes: k141_25_5

12. Metb1 (rev), EC 2.5.1.48
   O Acetyl L homoserine + L-Cysteine <-> Acetate + L-Cystathionine + H+  (cytosol)
   Genes: k141_25_5

13. Cystathionine b-lyase, EC 4.4.1.8
   L-Cystathionine + H2O -> L-Homocysteine + Ammonium + Pyruvate  (cytosol)
   Genes: k141_25_4 or k141_25_5

14. Homocysteine S-methyltransferase, EC 2.1.1.10
   S-Adenosyl-L-methionine + L-Homocysteine -> S-Adenosyl-L-homocysteine + H+ + L-Methionine  (cytosol)
   Genes: k141_22_39

15. Methionine g lyase, EC 4.4.1.11
   H2O + L-Methionine -> 2-Oxobutanoate + Methanethiol + Ammonium  (cytosol)
   Genes: k141_25_5

16. O acetylhomoserine  thiol  lyase, EC 2.5.1.49
   O Acetyl L homoserine + Methanethiol -> Acetate + H+ + L-Methionine  (cytosol)
   Genes: k141_22_5

17. MS_1
   L-Homocysteine + 5 Methyltetrahydropteroyltri L glutamate C25H36N8O12 <-> Tetrahydropteroyltri L glutamate C24H34N8O12 + L-Methionine  (cytosol)
   Genes: k141_49_86

18. Methionine synthase, EC 2.1.1.13
   5-Methyltetrahydrofolate + L-Homocysteine -> H+ + L-Methionine + 5,6,7,8-Tetrahydrofolate  (cytosol)
   Genes: k141_4_34

19. 5 methyltetrahydropteroyltriglutamate homocysteine S methyltransferase, EC 2.1.1.14
   L-Homocysteine + 5 Methyltetrahydropteroyltri L glutamate C25H36N8O12 -> Tetrahydropteroyltri L glutamate C24H34N8O12 + L-Methionine  (cytosol)
   Genes: k141_4_34

20. O succinylhomoserine lyase  H2S, EC 2.5.1.-, 2.5.1.48
   Hydrogen sulfide + O-Succinyl-L-homoserine <-> L-Homocysteine + Succinate + H+  (cytosol)
   Genes: k141_25_5

21. O-succinylhomoserine lyase (H2S), EC 2.5.1.-, 2.5.1.48
   Hydrogen sulfide + O-Succinyl-L-homoserine <-> H+ + L-Homocysteine + Succinate  (cytosol)
   Genes: k141_25_5

22. O-succinylhomoserine lyase (L-cysteine), EC 2.5.1.48
   L-Cysteine + O-Succinyl-L-homoserine -> L-Cystathionine + H+ + Succinate  (cytosol)
   Genes: k141_25_5

23. Homoserine O trans acetylase, EC 2.3.1.31
   Acetyl-CoA + L-Homoserine -> O Acetyl L homoserine + CoA  (cytosol)
   Genes: k141_28_27

24. O acetylhomoserine  thiol  lyase, EC 2.5.1.49
   O Acetyl L homoserine + Hydrogen sulfide -> Acetate + H+ + L-Homocysteine  (cytosol)
   Genes: k141_25_5

25. Homoserine O-succinyltransferase, EC 2.3.1.46
   L-Homoserine + Succinyl-CoA -> CoA + O-Succinyl-L-homoserine  (cytosol)
   Genes: k141_28_27

26. O succinylhomoserine lyase  elimination   reversible, EC 2.5.1.48, 4.2.99.9
   H2O + O-Succinyl-L-homoserine -> 2-Oxobutanoate + H+ + Ammonium + Succinate  (cytosol)
   Genes: k141_25_5

27. L-methionine-S-oxide reductase, EC 1.8.4.13, 1.8.4.14
   L-Methionine Sulfoxide + Reduced thioredoxin -> H2O + L-Methionine + Oxidized thioredoxin  (cytosol)
   Genes: k141_19_37 or k141_28_40 or k141_28_86 or k141_4_79 or (k141_28_40 and k141_28_86) or (k141_28_86 and k141_4_79)

28. L-methionine-R-sulfoxide reductase, EC 1.8.4.14
   L-methionine-R-sulfoxide + Reduced thioredoxin -> H2O + L-Methionine + Oxidized thioredoxin  (cytosol)
   Genes: k141_19_37 or k141_28_40 or k141_28_86 or k141_4_79 or (k141_28_40 and k141_28_86) or (k141_28_86 and k141_4_79)

Genes: k141_50_29, k141_22_5, k141_25_5, k141_38_9, k141_25_4, k141_30_66, k141_22_39, k141_28_27, k141_50_188, k141_50_169, k141_4_34, k141_19_37, k141_28_40, k141_28_86, k141_4_79, k141_49_86, k141_22_20

Subsystem: Methionine Metabolism